A KEGG organism pathway
Organism: Azospira oryzae (Prokaryotes > Bacteria > Betaproteobacteria > Azospira) (part 1 of 7)
Projected from a reference pathway through KEGG orthologs, so not all of it need apply to this organism.

Reaction sequence 1:
1) Acetyl-[acyl-carrier protein] + Malonyl-[acyl-carrier protein] <=> Acetoacetyl-[acp]. Acetyl-[acyl-carrier protein] + Malonyl-[acyl-carrier protein] <=> Acetoacetyl-[acp] + CO2 + Acyl-carrier protein (R04355, EC 2.3.1.179). Catalysed by 3-oxoacyl-[acyl-carrier-protein] synthase II: Dsui_2450.
2) Acetoacetyl-[acp] <=> (3R)-3-Hydroxybutanoyl-[acyl-carrier protein]. (3R)-3-Hydroxybutanoyl-[acyl-carrier protein] + NADP+ <=> Acetoacetyl-[acp] + NADPH + H+ (R04533, EC 1.1.1.100). Catalysed by 3-oxoacyl-[acyl-carrier protein] reductase: Dsui_2448.
3) (3R)-3-Hydroxybutanoyl-[acyl-carrier protein] <=> But-2-enoyl-[acyl-carrier protein]. (3R)-3-Hydroxybutanoyl-[acyl-carrier protein] <=> But-2-enoyl-[acyl-carrier protein] + H2O (R04428, EC 4.2.1.59). Catalysed by 3-hydroxyacyl-[acyl-carrier-protein] dehydratase: Dsui_2683.
4) But-2-enoyl-[acyl-carrier protein] <=> Butyryl-[acp]. Butyryl-[acp] + NAD+ <=> But-2-enoyl-[acyl-carrier protein] + NADH + H+ (R04429, EC 1.3.1.9). Catalysed by enoyl-[acyl-carrier protein] reductase I: Dsui_2203, Dsui_3031. Alternatively: Butyryl-[acp] + NADP+ <=> But-2-enoyl-[acyl-carrier protein] + NADPH + H+ (R04430, EC 1.3.1.10). Catalysed by enoyl-[acyl-carrier protein] reductase I: Dsui_2203, Dsui_3031.
5) Butyryl-[acp] + Malonyl-[acyl-carrier protein] <=> 3-Oxohexanoyl-[acp]. Butyryl-[acp] + Malonyl-[acyl-carrier protein] <=> 3-Oxohexanoyl-[acp] + CO2 + Acyl-carrier protein (R04952, EC 2.3.1.179). Catalysed by 3-oxoacyl-[acyl-carrier-protein] synthase II: Dsui_2450.
6) 3-Oxohexanoyl-[acp] <=> (3R)-3-Hydroxyhexanoyl-[acyl-carrier protein]. (3R)-3-Hydroxyhexanoyl-[acyl-carrier protein] + NADP+ <=> 3-Oxohexanoyl-[acp] + NADPH + H+ (R04953, EC 1.1.1.100). Catalysed by 3-oxoacyl-[acyl-carrier protein] reductase: Dsui_2448.
7) (3R)-3-Hydroxyhexanoyl-[acyl-carrier protein] <=> trans-Hex-2-enoyl-[acp]. (3R)-3-Hydroxyhexanoyl-[acyl-carrier protein] <=> trans-Hex-2-enoyl-[acp] + H2O (R04954, EC 4.2.1.59). Catalysed by 3-hydroxyacyl-[acyl-carrier-protein] dehydratase: Dsui_2683.
8) trans-Hex-2-enoyl-[acp] <=> Hexanoyl-[acp]. Hexanoyl-[acp] + NAD+ <=> trans-Hex-2-enoyl-[acp] + NADH + H+ (R04955, EC 1.3.1.9). Catalysed by enoyl-[acyl-carrier protein] reductase I: Dsui_2203, Dsui_3031. Alternatively: Hexanoyl-[acp] + NADP+ <=> trans-Hex-2-enoyl-[acp] + NADPH + H+ (R04956, EC 1.3.1.10). Catalysed by enoyl-[acyl-carrier protein] reductase I: Dsui_2203, Dsui_3031.
9) Hexanoyl-[acp] + Malonyl-[acyl-carrier protein] <=> 3-Oxooctanoyl-[acp]. Hexanoyl-[acp] + Malonyl-[acyl-carrier protein] <=> 3-Oxooctanoyl-[acp] + CO2 + Acyl-carrier protein (R04957, EC 2.3.1.179). Catalysed by 3-oxoacyl-[acyl-carrier-protein] synthase II: Dsui_2450.
10) 3-Oxooctanoyl-[acp] <=> (3R)-3-Hydroxyoctanoyl-[acyl-carrier protein]. (3R)-3-Hydroxyoctanoyl-[acyl-carrier protein] + NADP+ <=> 3-Oxooctanoyl-[acp] + NADPH + H+ (R04536, EC 1.1.1.100). Catalysed by 3-oxoacyl-[acyl-carrier protein] reductase: Dsui_2448.
11) (3R)-3-Hydroxyoctanoyl-[acyl-carrier protein] <=> trans-Oct-2-enoyl-[acp]. (3R)-3-Hydroxyoctanoyl-[acyl-carrier protein] <=> trans-Oct-2-enoyl-[acp] + H2O (R04537, EC 4.2.1.59). Catalysed by 3-hydroxyacyl-[acyl-carrier-protein] dehydratase: Dsui_2683.
12) trans-Oct-2-enoyl-[acp] <=> Octanoyl-[acp]. Octanoyl-[acp] + NAD+ <=> trans-Oct-2-enoyl-[acp] + NADH + H+ (R04958, EC 1.3.1.9). Catalysed by enoyl-[acyl-carrier protein] reductase I: Dsui_2203, Dsui_3031. Alternatively: Octanoyl-[acp] + NADP+ <=> trans-Oct-2-enoyl-[acp] + NADPH + H+ (R04959, EC 1.3.1.10). Catalysed by enoyl-[acyl-carrier protein] reductase I: Dsui_2203, Dsui_3031.
13) Octanoyl-[acp] + Malonyl-[acyl-carrier protein] <=> 3-Oxodecanoyl-[acp]. Octanoyl-[acp] + Malonyl-[acyl-carrier protein] <=> 3-Oxodecanoyl-[acp] + CO2 + Acyl-carrier protein (R04960, EC 2.3.1.179). Catalysed by 3-oxoacyl-[acyl-carrier-protein] synthase II: Dsui_2450.
14) 3-Oxodecanoyl-[acp] <=> (3R)-3-Hydroxydecanoyl-[acyl-carrier protein]. (3R)-3-Hydroxydecanoyl-[acyl-carrier protein] + NADP+ <=> 3-Oxodecanoyl-[acp] + NADPH (R04534, EC 1.1.1.100). Catalysed by 3-oxoacyl-[acyl-carrier protein] reductase: Dsui_2448.
15) (3R)-3-Hydroxydecanoyl-[acyl-carrier protein] <=> trans-Dec-2-enoyl-[acp]. (3R)-3-Hydroxydecanoyl-[acyl-carrier protein] <=> trans-Dec-2-enoyl-[acp] + H2O (R04535, EC 4.2.1.59). Catalysed by 3-hydroxyacyl-[acyl-carrier-protein] dehydratase: Dsui_2683.
16) trans-Dec-2-enoyl-[acp] <=> Decanoyl-[acp]. Decanoyl-[acp] + NAD+ <=> trans-Dec-2-enoyl-[acp] + NADH + H+ (R04961, EC 1.3.1.9). Catalysed by enoyl-[acyl-carrier protein] reductase I: Dsui_2203, Dsui_3031. Alternatively: Decanoyl-[acp] + NADP+ <=> trans-Dec-2-enoyl-[acp] + NADPH + H+ (R04962, EC 1.3.1.10). Catalysed by enoyl-[acyl-carrier protein] reductase I: Dsui_2203, Dsui_3031.
17) Decanoyl-[acp] + Malonyl-[acyl-carrier protein] <=> 3-Oxododecanoyl-[acp]. Decanoyl-[acp] + Malonyl-[acyl-carrier protein] <=> 3-Oxododecanoyl-[acp] + CO2 + Acyl-carrier protein (R04963, EC 2.3.1.179). Catalysed by 3-oxoacyl-[acyl-carrier-protein] synthase II: Dsui_2450.
18) 3-Oxododecanoyl-[acp] <=> (3R)-3-Hydroxydodecanoyl-[acyl-carrier protein]. (3R)-3-Hydroxydodecanoyl-[acyl-carrier protein] + NADP+ <=> 3-Oxododecanoyl-[acp] + NADPH + H+ (R04964, EC 1.1.1.100). Catalysed by 3-oxoacyl-[acyl-carrier protein] reductase: Dsui_2448.
19) (3R)-3-Hydroxydodecanoyl-[acyl-carrier protein] <=> trans-Dodec-2-enoyl-[acp]. (3R)-3-Hydroxydodecanoyl-[acyl-carrier protein] <=> trans-Dodec-2-enoyl-[acp] + H2O (R04965, EC 4.2.1.59). Catalysed by 3-hydroxyacyl-[acyl-carrier-protein] dehydratase: Dsui_2683.
20) trans-Dodec-2-enoyl-[acp] <=> Dodecanoyl-[acyl-carrier protein]. Dodecanoyl-[acyl-carrier protein] + NAD+ <=> trans-Dodec-2-enoyl-[acp] + NADH + H+ (R04724, EC 1.3.1.9). Catalysed by enoyl-[acyl-carrier protein] reductase I: Dsui_2203, Dsui_3031. Alternatively: Dodecanoyl-[acyl-carrier protein] + NADP+ <=> trans-Dodec-2-enoyl-[acp] + NADPH + H+ (R04725, EC 1.3.1.10). Catalysed by enoyl-[acyl-carrier protein] reductase I: Dsui_2203, Dsui_3031.
21) Dodecanoyl-[acyl-carrier protein] + Malonyl-[acyl-carrier protein] <=> 3-Oxotetradecanoyl-[acp]. Dodecanoyl-[acyl-carrier protein] + Malonyl-[acyl-carrier protein] <=> 3-Oxotetradecanoyl-[acp] + CO2 + Acyl-carrier protein (R04726, EC 2.3.1.179). Catalysed by 3-oxoacyl-[acyl-carrier-protein] synthase II: Dsui_2450.
22) 3-Oxotetradecanoyl-[acp] <=> (3R)-3-Hydroxytetradecanoyl-[acyl-carrier protein]. (3R)-3-Hydroxytetradecanoyl-[acyl-carrier protein] + NADP+ <=> 3-Oxotetradecanoyl-[acp] + NADPH + H+ (R04566, EC 1.1.1.100). Catalysed by 3-oxoacyl-[acyl-carrier protein] reductase: Dsui_2448.
23) (3R)-3-Hydroxytetradecanoyl-[acyl-carrier protein] <=> trans-Tetradec-2-enoyl-[acp]. (3R)-3-Hydroxytetradecanoyl-[acyl-carrier protein] <=> trans-Tetradec-2-enoyl-[acp] + H2O (R04568, EC 4.2.1.59). Catalysed by 3-hydroxyacyl-[acyl-carrier-protein] dehydratase: Dsui_2683.
24) trans-Tetradec-2-enoyl-[acp] <=> Tetradecanoyl-[acp]. Tetradecanoyl-[acp] + NAD+ <=> trans-Tetradec-2-enoyl-[acp] + NADH + H+ (R04966, EC 1.3.1.9). Catalysed by enoyl-[acyl-carrier protein] reductase I: Dsui_2203, Dsui_3031. Alternatively: Tetradecanoyl-[acp] + NADP+ <=> trans-Tetradec-2-enoyl-[acp] + NADPH + H+ (R04967, EC 1.3.1.10). Catalysed by enoyl-[acyl-carrier protein] reductase I: Dsui_2203, Dsui_3031.
25) Tetradecanoyl-[acp] + Malonyl-[acyl-carrier protein] <=> 3-Oxohexadecanoyl-[acp]. Tetradecanoyl-[acp] + Malonyl-[acyl-carrier protein] <=> 3-Oxohexadecanoyl-[acp] + CO2 + Acyl-carrier protein (R04968, EC 2.3.1.179). Catalysed by 3-oxoacyl-[acyl-carrier-protein] synthase II: Dsui_2450.
26) 3-Oxohexadecanoyl-[acp] <=> (3R)-3-Hydroxypalmitoyl-[acyl-carrier protein]. (3R)-3-Hydroxypalmitoyl-[acyl-carrier protein] + NADP+ <=> 3-Oxohexadecanoyl-[acp] + NADPH + H+ (R04543, EC 1.1.1.100). Catalysed by 3-oxoacyl-[acyl-carrier protein] reductase: Dsui_2448.
27) (3R)-3-Hydroxypalmitoyl-[acyl-carrier protein] <=> trans-Hexadec-2-enoyl-[acp]. (3R)-3-Hydroxypalmitoyl-[acyl-carrier protein] <=> trans-Hexadec-2-enoyl-[acp] + H2O (R04544, EC 4.2.1.59). Catalysed by 3-hydroxyacyl-[acyl-carrier-protein] dehydratase: Dsui_2683.
28) trans-Hexadec-2-enoyl-[acp] <=> Hexadecanoyl-[acp]. Hexadecanoyl-[acp] + NAD+ <=> trans-Hexadec-2-enoyl-[acp] + NADH + H+ (R04969, EC 1.3.1.9). Catalysed by enoyl-[acyl-carrier protein] reductase I: Dsui_2203, Dsui_3031. Alternatively: Hexadecanoyl-[acp] + NADP+ <=> trans-Hexadec-2-enoyl-[acp] + NADPH + H+ (R04970, EC 1.3.1.10). Catalysed by enoyl-[acyl-carrier protein] reductase I: Dsui_2203, Dsui_3031.

Reaction sequence 2:
1) Palmitoyl-CoA <=> trans-Hexadec-2-enoyl-CoA. Palmitoyl-CoA + FAD <=> trans-Hexadec-2-enoyl-CoA + FADH2 (R01279, EC 1.3.99.-). Catalysed by acyl-CoA dehydrogenase: Dsui_0326.
2) trans-Hexadec-2-enoyl-CoA <=> (S)-3-Hydroxyhexadecanoyl-CoA. (S)-3-Hydroxyhexadecanoyl-CoA <=> trans-Hexadec-2-enoyl-CoA + H2O (R04738, EC 4.2.1.17). Catalysed by enoyl-CoA hydratase: Dsui_1378; 3-hydroxyacyl-CoA dehydrogenase / enoyl-CoA hydratase / 3-hydroxybutyryl-CoA epimerase: Dsui_0323.
3) (S)-3-Hydroxyhexadecanoyl-CoA <=> 3-Oxopalmitoyl-CoA. (S)-3-Hydroxyhexadecanoyl-CoA + NAD+ <=> 3-Oxopalmitoyl-CoA + NADH + H+ (R04737, EC 1.1.1.35). Catalysed by 3-hydroxyacyl-CoA dehydrogenase / enoyl-CoA hydratase / 3-hydroxybutyryl-CoA epimerase: Dsui_0323; 3-hydroxyacyl-CoA dehydrogenase: Dsui_0318.
4) 3-Oxopalmitoyl-CoA <=> Tetradecanoyl-CoA + Acetyl-CoA. Tetradecanoyl-CoA + Acetyl-CoA <=> CoA + 3-Oxopalmitoyl-CoA (R03991, EC 2.3.1.16). Catalysed by acetyl-CoA acyltransferase: Dsui_0317.
5) Tetradecanoyl-CoA <=> trans-Tetradec-2-enoyl-CoA. Tetradecanoyl-CoA + FAD <=> trans-Tetradec-2-enoyl-CoA + FADH2 (R03990, EC 1.3.99.-). Catalysed by acyl-CoA dehydrogenase: Dsui_0326.
6) trans-Tetradec-2-enoyl-CoA <=> (S)-3-Hydroxytetradecanoyl-CoA. (S)-3-Hydroxytetradecanoyl-CoA <=> trans-Tetradec-2-enoyl-CoA + H2O (R04740, EC 4.2.1.17). Catalysed by enoyl-CoA hydratase: Dsui_1378; 3-hydroxyacyl-CoA dehydrogenase / enoyl-CoA hydratase / 3-hydroxybutyryl-CoA epimerase: Dsui_0323.
7) (S)-3-Hydroxytetradecanoyl-CoA <=> 3-Oxotetradecanoyl-CoA. (S)-3-Hydroxytetradecanoyl-CoA + NAD+ <=> 3-Oxotetradecanoyl-CoA + NADH (R04739, EC 1.1.1.35). Catalysed by 3-hydroxyacyl-CoA dehydrogenase / enoyl-CoA hydratase / 3-hydroxybutyryl-CoA epimerase: Dsui_0323; 3-hydroxyacyl-CoA dehydrogenase: Dsui_0318.
8) 3-Oxotetradecanoyl-CoA <=> Lauroyl-CoA + Acetyl-CoA. Lauroyl-CoA + Acetyl-CoA <=> CoA + 3-Oxotetradecanoyl-CoA (R03858, EC 2.3.1.16). Catalysed by acetyl-CoA acyltransferase: Dsui_0317.
9) Lauroyl-CoA <=> 2-trans-Dodecenoyl-CoA. Lauroyl-CoA + FAD <=> 2-trans-Dodecenoyl-CoA + FADH2 (R03857, EC 1.3.99.-). Catalysed by acyl-CoA dehydrogenase: Dsui_0326.
10) 2-trans-Dodecenoyl-CoA <=> (S)-3-Hydroxydodecanoyl-CoA. (S)-3-Hydroxydodecanoyl-CoA <=> 2-trans-Dodecenoyl-CoA + H2O (R04170, EC 4.2.1.17). Catalysed by enoyl-CoA hydratase: Dsui_1378; 3-hydroxyacyl-CoA dehydrogenase / enoyl-CoA hydratase / 3-hydroxybutyryl-CoA epimerase: Dsui_0323.
11) (S)-3-Hydroxydodecanoyl-CoA <=> 3-Oxododecanoyl-CoA. (S)-3-Hydroxydodecanoyl-CoA + NAD+ <=> 3-Oxododecanoyl-CoA + NADH + H+ (R04741, EC 1.1.1.35). Catalysed by 3-hydroxyacyl-CoA dehydrogenase / enoyl-CoA hydratase / 3-hydroxybutyryl-CoA epimerase: Dsui_0323; 3-hydroxyacyl-CoA dehydrogenase: Dsui_0318.
12) 3-Oxododecanoyl-CoA <=> Decanoyl-CoA + Acetyl-CoA. Decanoyl-CoA + Acetyl-CoA <=> CoA + 3-Oxododecanoyl-CoA (R04742, EC 2.3.1.16). Catalysed by acetyl-CoA acyltransferase: Dsui_0317.
13) Decanoyl-CoA <=> trans-Dec-2-enoyl-CoA. Decanoyl-CoA + FAD <=> trans-Dec-2-enoyl-CoA + FADH2 (R04754, EC 1.3.99.-). Catalysed by acyl-CoA dehydrogenase: Dsui_0326.
14) trans-Dec-2-enoyl-CoA <=> (S)-Hydroxydecanoyl-CoA. (S)-Hydroxydecanoyl-CoA <=> trans-Dec-2-enoyl-CoA + H2O (R04744, EC 4.2.1.17). Catalysed by enoyl-CoA hydratase: Dsui_1378; 3-hydroxyacyl-CoA dehydrogenase / enoyl-CoA hydratase / 3-hydroxybutyryl-CoA epimerase: Dsui_0323.
15) (S)-Hydroxydecanoyl-CoA <=> 3-Oxodecanoyl-CoA. (S)-Hydroxydecanoyl-CoA + NAD+ <=> 3-Oxodecanoyl-CoA + NADH + H+ (R04743, EC 1.1.1.35). Catalysed by 3-hydroxyacyl-CoA dehydrogenase: Dsui_0318.
16) 3-Oxodecanoyl-CoA <=> Octanoyl-CoA + Acetyl-CoA. Octanoyl-CoA + Acetyl-CoA <=> CoA + 3-Oxodecanoyl-CoA (R03778, EC 2.3.1.16). Catalysed by acetyl-CoA acyltransferase: Dsui_0317.
17) Octanoyl-CoA <=> trans-Oct-2-enoyl-CoA. Octanoyl-CoA + FAD <=> trans-Oct-2-enoyl-CoA + FADH2 (R03777, EC 1.3.99.-). Catalysed by acyl-CoA dehydrogenase: Dsui_0326.
18) trans-Oct-2-enoyl-CoA <=> (S)-3-Hydroxyoctanoyl-CoA. (S)-3-Hydroxyoctanoyl-CoA <=> trans-Oct-2-enoyl-CoA + H2O (R04746, EC 4.2.1.17). Catalysed by enoyl-CoA hydratase: Dsui_1378; 3-hydroxyacyl-CoA dehydrogenase / enoyl-CoA hydratase / 3-hydroxybutyryl-CoA epimerase: Dsui_0323.
19) (S)-3-Hydroxyoctanoyl-CoA <=> 3-Oxooctanoyl-CoA. (S)-3-Hydroxyoctanoyl-CoA + NAD+ <=> 3-Oxooctanoyl-CoA + NADH + H+ (R04745, EC 1.1.1.35). Catalysed by 3-hydroxyacyl-CoA dehydrogenase / enoyl-CoA hydratase / 3-hydroxybutyryl-CoA epimerase: Dsui_0323; 3-hydroxyacyl-CoA dehydrogenase: Dsui_0318.
20) 3-Oxooctanoyl-CoA <=> Hexanoyl-CoA + Acetyl-CoA. Hexanoyl-CoA + Acetyl-CoA <=> CoA + 3-Oxooctanoyl-CoA (R04747, EC 2.3.1.16). Catalysed by acetyl-CoA acyltransferase: Dsui_0317.
21) Hexanoyl-CoA <=> trans-Hex-2-enoyl-CoA. Hexanoyl-CoA + FAD <=> trans-Hex-2-enoyl-CoA + FADH2 (R04751, EC 1.3.8.1, 1.3.99.-). Catalysed by butyryl-CoA dehydrogenase: Dsui_0977; acyl-CoA dehydrogenase: Dsui_0326.
22) trans-Hex-2-enoyl-CoA <=> (S)-Hydroxyhexanoyl-CoA. (S)-Hydroxyhexanoyl-CoA <=> trans-Hex-2-enoyl-CoA + H2O (R04749, EC 4.2.1.17). Catalysed by enoyl-CoA hydratase: Dsui_1378; 3-hydroxyacyl-CoA dehydrogenase / enoyl-CoA hydratase / 3-hydroxybutyryl-CoA epimerase: Dsui_0323.
23) (S)-Hydroxyhexanoyl-CoA <=> 3-Oxohexanoyl-CoA. (S)-Hydroxyhexanoyl-CoA + NAD+ <=> 3-Oxohexanoyl-CoA + NADH + H+ (R04748, EC 1.1.1.35). Catalysed by 3-hydroxyacyl-CoA dehydrogenase / enoyl-CoA hydratase / 3-hydroxybutyryl-CoA epimerase: Dsui_0323; 3-hydroxyacyl-CoA dehydrogenase: Dsui_0318.
24) 3-Oxohexanoyl-CoA <=> Butanoyl-CoA + Acetyl-CoA. Acetyl-CoA + Butanoyl-CoA <=> CoA + 3-Oxohexanoyl-CoA (R01177, EC 2.3.1.16, 2.3.1.9). Catalysed by acetyl-CoA C-acetyltransferase: Dsui_0325, Dsui_0976, Dsui_3239; acetyl-CoA acyltransferase: Dsui_0317.
25) Butanoyl-CoA <=> Crotonoyl-CoA. Butanoyl-CoA + FAD <=> FADH2 + Crotonoyl-CoA (R01175, EC 1.3.8.1, 1.3.99.-). Catalysed by butyryl-CoA dehydrogenase: Dsui_0977; acyl-CoA dehydrogenase: Dsui_0326.
26) Crotonoyl-CoA <=> (S)-3-Hydroxybutanoyl-CoA. (S)-3-Hydroxybutanoyl-CoA <=> Crotonoyl-CoA + H2O (R03026, EC 4.2.1.17). Catalysed by enoyl-CoA hydratase: Dsui_1378; 3-hydroxyacyl-CoA dehydrogenase / enoyl-CoA hydratase / 3-hydroxybutyryl-CoA epimerase: Dsui_0323.
27) (S)-3-Hydroxybutanoyl-CoA <=> Acetoacetyl-CoA. (S)-3-Hydroxybutanoyl-CoA + NAD+ <=> Acetoacetyl-CoA + NADH + H+ (R01975, EC 1.1.1.35). Catalysed by 3-hydroxyacyl-CoA dehydrogenase / enoyl-CoA hydratase / 3-hydroxybutyryl-CoA epimerase: Dsui_0323; 3-hydroxyacyl-CoA dehydrogenase: Dsui_0318.
28) Acetoacetyl-CoA <=> Acetyl-CoA. 2 Acetyl-CoA <=> CoA + Acetoacetyl-CoA (R00238, EC 2.3.1.16, 2.3.1.9). Catalysed by acetyl-CoA C-acetyltransferase: Dsui_0325, Dsui_0976, Dsui_3239; acetyl-CoA acyltransferase: Dsui_0317.

Reaction sequence 3:
1) Acetyl-CoA + Oxaloacetate <=> Citrate. Citrate + CoA <=> Acetyl-CoA + H2O + Oxaloacetate (R00351, EC 2.3.3.1). Catalysed by citrate synthase: Dsui_2216.
2) Citrate <=> Isocitrate. Citrate <=> cis-Aconitate + H2O (R01325, EC 4.2.1.3). Catalysed by aconitate hydratase: Dsui_2347; aconitate hydratase 2 / 2-methylisocitrate dehydratase: Dsui_2205. Then: Isocitrate <=> cis-Aconitate + H2O (R01900, EC 4.2.1.3). Catalysed by aconitate hydratase: Dsui_2347; aconitate hydratase 2 / 2-methylisocitrate dehydratase: Dsui_2205. Alternatively: Citrate <=> Isocitrate (R01324, EC 4.2.1.3). Catalysed by aconitate hydratase: Dsui_2347; aconitate hydratase 2 / 2-methylisocitrate dehydratase: Dsui_2205.
3) Isocitrate <=> 2-Oxoglutarate. Isocitrate + NADP+ <=> Oxalosuccinate + NADPH + H+ (R01899, EC 1.1.1.42). Catalysed by isocitrate dehydrogenase: Dsui_3295, Dsui_3296. Then: Oxalosuccinate <=> 2-Oxoglutarate + CO2 (R00268, EC 1.1.1.42). Catalysed by isocitrate dehydrogenase: Dsui_3295, Dsui_3296. Alternatively: Isocitrate + NADP+ <=> 2-Oxoglutarate + CO2 + NADPH + H+ (R00267, EC 1.1.1.42). Catalysed by isocitrate dehydrogenase: Dsui_3295, Dsui_3296.
4) 2-Oxoglutarate + Enzyme N6-(lipoyl)lysine => [Dihydrolipoyllysine-residue succinyltransferase] S-succinyldihydrolipoyllysine. 2-Oxoglutarate + Thiamin diphosphate <=> 3-Carboxy-1-hydroxypropyl-ThPP + CO2 (R00621, EC 1.2.4.2). Catalysed by 2-oxoglutarate dehydrogenase E1 component: Dsui_2217. Then: 3-Carboxy-1-hydroxypropyl-ThPP + Enzyme N6-(lipoyl)lysine <=> [Dihydrolipoyllysine-residue succinyltransferase] S-succinyldihydrolipoyllysine + Thiamin diphosphate (R03316, EC 1.2.4.2). Catalysed by 2-oxoglutarate dehydrogenase E1 component: Dsui_2217. Alternatively: 2-Oxoglutarate + Enzyme N6-(lipoyl)lysine <=> [Dihydrolipoyllysine-residue succinyltransferase] S-succinyldihydrolipoyllysine + CO2 (R01700, EC 1.2.4.2). Catalysed by 2-oxoglutarate dehydrogenase E1 component: Dsui_2217.
5) [Dihydrolipoyllysine-residue succinyltransferase] S-succinyldihydrolipoyllysine => Succinyl-CoA + Enzyme N6-(dihydrolipoyl)lysine. Succinyl-CoA + Enzyme N6-(dihydrolipoyl)lysine <=> CoA + [Dihydrolipoyllysine-residue succinyltransferase] S-succinyldihydrolipoyllysine (R02570, EC 2.3.1.61). Catalysed by 2-oxoglutarate dehydrogenase E2 component (dihydrolipoamide succinyltransferase): Dsui_2218.
6) Enzyme N6-(dihydrolipoyl)lysine <=> Enzyme N6-(lipoyl)lysine. Enzyme N6-(dihydrolipoyl)lysine + NAD+ <=> Enzyme N6-(lipoyl)lysine + NADH + H+ (R07618, EC 1.8.1.4). Catalysed by dihydrolipoyl dehydrogenase: Dsui_1576, Dsui_2219.
7) Succinyl-CoA <=> Succinate. ATP + Succinate + CoA <=> ADP + Orthophosphate + Succinyl-CoA (R00405, EC 6.2.1.5). Catalysed by succinyl-CoA synthetase alpha subunit: Dsui_1446; succinyl-CoA synthetase beta subunit: Dsui_1445. Alternatively: Succinyl-CoA + Acetate <=> Acetyl-CoA + Succinate (R10343, EC 2.8.3.18). Catalysed by succinyl-CoA:acetate CoA-transferase: Dsui_0799.
8) Succinate <=> Fumarate. Quinone + Succinate <=> Hydroquinone + Fumarate (R02164, EC 1.3.5.1). Catalysed by succinate dehydrogenase flavoprotein subunit: Dsui_2213; succinate dehydrogenase iron-sulfur subunit: Dsui_2214; succinate dehydrogenase cytochrome b subunit: Dsui_2211; succinate dehydrogenase membrane anchor subunit: Dsui_2212.
9) Fumarate <=> (S)-Malate. (S)-Malate <=> Fumarate + H2O (R01082, EC 4.2.1.2). Catalysed by fumarate hydratase, class I: Dsui_2001; fumarate hydratase, class II: Dsui_0926.
10) (S)-Malate <=> Oxaloacetate. (S)-Malate + NAD+ <=> Oxaloacetate + NADH + H+ (R00342, EC 1.1.1.37). Catalysed by malate dehydrogenase: Dsui_2209.

Reaction sequence 4 (genes listed for only part of it):
1) GTP <=> Formamidopyrimidine nucleoside triphosphate. GTP + H2O <=> Formamidopyrimidine nucleoside triphosphate (R00428, EC 3.5.4.16). Catalysed by GTP cyclohydrolase IB: Dsui_0257, Dsui_3511.
2) Formamidopyrimidine nucleoside triphosphate <=> 2,5-Diaminopyrimidine nucleoside triphosphate. Formamidopyrimidine nucleoside triphosphate + H2O <=> 2,5-Diaminopyrimidine nucleoside triphosphate + Formate (R05046, EC 3.5.4.16). Catalysed by GTP cyclohydrolase IB: Dsui_0257, Dsui_3511.
3) 2,5-Diaminopyrimidine nucleoside triphosphate <=> 2,5-Diamino-6-(5'-triphosphoryl-3',4'-trihydroxy-2'-oxopentyl)-amino-4-oxopyrimidine (R05048, EC 3.5.4.16). Catalysed by GTP cyclohydrolase IB: Dsui_0257, Dsui_3511.
4) 2,5-Diamino-6-(5'-triphosphoryl-3',4'-trihydroxy-2'-oxopentyl)-amino-4-oxopyrimidine <=> 7,8-Dihydroneopterin 3'-triphosphate. 7,8-Dihydroneopterin 3'-triphosphate + H2O <=> 2,5-Diamino-6-(5'-triphosphoryl-3',4'-trihydroxy-2'-oxopentyl)-amino-4-oxopyrimidine (R04639, EC 3.5.4.16). Catalysed by GTP cyclohydrolase IB: Dsui_0257, Dsui_3511.
5) 7,8-Dihydroneopterin 3'-triphosphate <=> Dihydroneopterin phosphate. 7,8-Dihydroneopterin 3'-triphosphate + H2O <=> Dihydroneopterin phosphate + Diphosphate (R04638, EC 3.6.1.67). Catalysed by dihydroneopterin triphosphate diphosphatase: Dsui_1312.
6) Dihydroneopterin phosphate <=> 7,8-Dihydroneopterin. Reaction R04621. No gene is listed for this step.
7) 7,8-Dihydroneopterin <=> 6-(Hydroxymethyl)-7,8-dihydropterin. 7,8-Dihydroneopterin <=> Glycolaldehyde + 6-(Hydroxymethyl)-7,8-dihydropterin (R03504, EC 4.1.2.25). Catalysed by 7,8-dihydroneopterin aldolase/epimerase/oxygenase: Dsui_1215.
8) 6-(Hydroxymethyl)-7,8-dihydropterin <=> 6-Hydroxymethyl-7,8-dihydropterin diphosphate. ATP + 6-(Hydroxymethyl)-7,8-dihydropterin <=> AMP + 6-Hydroxymethyl-7,8-dihydropterin diphosphate (R03503, EC 2.7.6.3). Catalysed by 2-amino-4-hydroxy-6-hydroxymethyldihydropteridine diphosphokinase: Dsui_1514.
9) From the product of step 7: 6-(Hydroxymethyl)-7,8-dihydropterin <=> Dihydropteroate. 6-(Hydroxymethyl)-7,8-dihydropterin + 4-Aminobenzoate <=> Dihydropteroate + H2O (R03066, EC 2.5.1.15). Catalysed by dihydropteroate synthase: Dsui_3058.
10) From the product of step 8: 6-Hydroxymethyl-7,8-dihydropterin diphosphate <=> Dihydropteroate. 6-Hydroxymethyl-7,8-dihydropterin diphosphate + 4-Aminobenzoate <=> Diphosphate + Dihydropteroate (R03067, EC 2.5.1.15). Catalysed by dihydropteroate synthase: Dsui_3058.
11) Dihydropteroate <=> Dihydrofolate. ATP + Dihydropteroate + L-Glutamate <=> ADP + Orthophosphate + Dihydrofolate (R02237, EC 6.3.2.12, 6.3.2.17). Catalysed by dihydrofolate synthase / folylpolyglutamate synthase: Dsui_3189.
12) Dihydrofolate <=> Tetrahydrofolate. Tetrahydrofolate + NAD+ <=> Dihydrofolate + NADH + H+ (R00936, EC 1.5.1.3). Catalysed by dihydrofolate reductase: Dsui_1240. Alternatively: Tetrahydrofolate + NADP+ <=> Dihydrofolate + NADPH + H+ (R00939, EC 1.5.1.3). Catalysed by dihydrofolate reductase: Dsui_1240.

Reaction sequence 5:
1) 5-Phospho-alpha-D-ribose 1-diphosphate + L-Glutamine <=> 5-Phosphoribosylamine. 5-Phosphoribosylamine + Diphosphate + L-Glutamate <=> L-Glutamine + 5-Phospho-alpha-D-ribose 1-diphosphate + H2O (R01072, EC 2.4.2.14). Catalysed by amidophosphoribosyltransferase: Dsui_3186.
2) 5-Phosphoribosylamine <=> 5'-Phosphoribosylglycinamide. ATP + 5-Phosphoribosylamine + Glycine <=> ADP + Orthophosphate + 5'-Phosphoribosylglycinamide (R04144, EC 6.3.4.13). Catalysed by phosphoribosylamine---glycine ligase: Dsui_1596.
3) 5'-Phosphoribosylglycinamide <=> 5'-Phosphoribosyl-N-formylglycinamide. 10-Formyltetrahydrofolate + 5'-Phosphoribosylglycinamide <=> Tetrahydrofolate + 5'-Phosphoribosyl-N-formylglycinamide (R04325, EC 2.1.2.2). Catalysed by phosphoribosylglycinamide formyltransferase 1: Dsui_1545. Alternatively: Formate + ATP + 5'-Phosphoribosylglycinamide <=> ADP + Orthophosphate + 5'-Phosphoribosyl-N-formylglycinamide (R06974, EC 6.3.1.21). Catalysed by phosphoribosylglycinamide formyltransferase 2: Dsui_1003.
4) 5'-Phosphoribosyl-N-formylglycinamide <=> 2-(Formamido)-N1-(5'-phosphoribosyl)acetamidine. ATP + 5'-Phosphoribosyl-N-formylglycinamide + L-Glutamine + H2O <=> ADP + Orthophosphate + 2-(Formamido)-N1-(5'-phosphoribosyl)acetamidine + L-Glutamate (R04463, EC 6.3.5.3). Catalysed by phosphoribosylformylglycinamidine synthase: Dsui_2892.
5) 2-(Formamido)-N1-(5'-phosphoribosyl)acetamidine <=> Aminoimidazole ribotide. ATP + 2-(Formamido)-N1-(5'-phosphoribosyl)acetamidine <=> ADP + Orthophosphate + Aminoimidazole ribotide (R04208, EC 6.3.3.1). Catalysed by phosphoribosylformylglycinamidine cyclo-ligase: Dsui_1519.
6) Aminoimidazole ribotide <=> 5-Carboxyamino-1-(5-phospho-D-ribosyl)imidazole. ATP + Aminoimidazole ribotide + HCO3- <=> ADP + Orthophosphate + 5-Carboxyamino-1-(5-phospho-D-ribosyl)imidazole (R07404, EC 6.3.4.18). Catalysed by 5-(carboxyamino)imidazole ribonucleotide synthase: Dsui_0091.
7) 5-Carboxyamino-1-(5-phospho-D-ribosyl)imidazole <=> 1-(5-Phospho-D-ribosyl)-5-amino-4-imidazolecarboxylate (R07405, EC 5.4.99.18). Catalysed by 5-(carboxyamino)imidazole ribonucleotide mutase: Dsui_0092.
8) 1-(5-Phospho-D-ribosyl)-5-amino-4-imidazolecarboxylate <=> 1-(5'-Phosphoribosyl)-5-amino-4-(N-succinocarboxamide)-imidazole. ATP + 1-(5-Phospho-D-ribosyl)-5-amino-4-imidazolecarboxylate + L-Aspartate <=> ADP + Orthophosphate + 1-(5'-Phosphoribosyl)-5-amino-4-(N-succinocarboxamide)-imidazole (R04591, EC 6.3.2.6). Catalysed by phosphoribosylaminoimidazole-succinocarboxamide synthase: Dsui_0048.
9) 1-(5'-Phosphoribosyl)-5-amino-4-(N-succinocarboxamide)-imidazole <=> 1-(5'-Phosphoribosyl)-5-amino-4-imidazolecarboxamide. 1-(5'-Phosphoribosyl)-5-amino-4-(N-succinocarboxamide)-imidazole <=> Fumarate + 1-(5'-Phosphoribosyl)-5-amino-4-imidazolecarboxamide (R04559, EC 4.3.2.2). Catalysed by adenylosuccinate lyase: Dsui_3331.
10) 1-(5'-Phosphoribosyl)-5-amino-4-imidazolecarboxamide <=> 1-(5'-Phosphoribosyl)-5-formamido-4-imidazolecarboxamide. 10-Formyltetrahydrofolate + 1-(5'-Phosphoribosyl)-5-amino-4-imidazolecarboxamide <=> Tetrahydrofolate + 1-(5'-Phosphoribosyl)-5-formamido-4-imidazolecarboxamide (R04560, EC 2.1.2.3). Catalysed by phosphoribosylaminoimidazolecarboxamide formyltransferase / IMP cyclohydrolase: Dsui_1595.
11) 1-(5'-Phosphoribosyl)-5-formamido-4-imidazolecarboxamide <=> IMP. IMP + H2O <=> 1-(5'-Phosphoribosyl)-5-formamido-4-imidazolecarboxamide (R01127, EC 3.5.4.10). Catalysed by phosphoribosylaminoimidazolecarboxamide formyltransferase / IMP cyclohydrolase: Dsui_1595.

Reaction sequence 6:
1) Pyruvate <=> (S)-2-Acetolactate. (S)-2-Acetolactate + CO2 <=> 2 Pyruvate (R00226, EC 2.2.1.6). Catalysed by acetolactate synthase I/II/III large subunit: Dsui_1925, Dsui_3529; acetolactate synthase I/III small subunit: Dsui_1926, Dsui_3528.
2) (S)-2-Acetolactate <=> 3-Hydroxy-3-methyl-2-oxobutanoic acid (R05071, EC 1.1.1.86). Catalysed by ketol-acid reductoisomerase: Dsui_3527.
3) 3-Hydroxy-3-methyl-2-oxobutanoic acid => (R)-2,3-Dihydroxy-3-methylbutanoate. (R)-2,3-Dihydroxy-3-methylbutanoate + NADP+ <=> 3-Hydroxy-3-methyl-2-oxobutanoic acid + NADPH + H+ (R04440, EC 1.1.1.86). Catalysed by ketol-acid reductoisomerase: Dsui_3527.
Alternative to steps 2-3: (S)-2-Acetolactate => (R)-2,3-Dihydroxy-3-methylbutanoate. (R)-2,3-Dihydroxy-3-methylbutanoate + NADP+ <=> (S)-2-Acetolactate + NADPH + H+ (R04439, EC 1.1.1.86). Catalysed by ketol-acid reductoisomerase: Dsui_3527.
4) (R)-2,3-Dihydroxy-3-methylbutanoate <=> 3-Methyl-2-oxobutanoic acid. (R)-2,3-Dihydroxy-3-methylbutanoate <=> 3-Methyl-2-oxobutanoic acid + H2O (R04441, EC 4.2.1.9). Catalysed by dihydroxy-acid dehydratase: Dsui_1122.
5) 3-Methyl-2-oxobutanoic acid <=> L-Valine. L-Valine + 2-Oxoglutarate <=> 3-Methyl-2-oxobutanoic acid + L-Glutamate (R01214, EC 2.6.1.42). Catalysed by branched-chain amino acid aminotransferase: Dsui_2030, Dsui_3339.
6) New starting compound: 2-Oxobutanoate <=> (S)-2-Aceto-2-hydroxybutanoate. Pyruvate + 2-Oxobutanoate <=> (S)-2-Aceto-2-hydroxybutanoate + CO2 (R08648, EC 2.2.1.6). Catalysed by acetolactate synthase I/II/III large subunit: Dsui_1925, Dsui_3529; acetolactate synthase I/III small subunit: Dsui_1926, Dsui_3528.
7) (S)-2-Aceto-2-hydroxybutanoate <=> (R)-3-Hydroxy-3-methyl-2-oxopentanoate (R05069, EC 1.1.1.86). Catalysed by ketol-acid reductoisomerase: Dsui_3527.
8) (R)-3-Hydroxy-3-methyl-2-oxopentanoate => (R)-2,3-Dihydroxy-3-methylpentanoate. (R)-2,3-Dihydroxy-3-methylpentanoate + NADP+ <=> (R)-3-Hydroxy-3-methyl-2-oxopentanoate + NADPH + H+ (R05068, EC 1.1.1.86). Catalysed by ketol-acid reductoisomerase: Dsui_3527.
9) (R)-2,3-Dihydroxy-3-methylpentanoate <=> (S)-3-Methyl-2-oxopentanoic acid. (R)-2,3-Dihydroxy-3-methylpentanoate <=> (S)-3-Methyl-2-oxopentanoic acid + H2O (R05070, EC 4.2.1.9). Catalysed by dihydroxy-acid dehydratase: Dsui_1122.
10) (S)-3-Methyl-2-oxopentanoic acid <=> L-Isoleucine. L-Isoleucine + 2-Oxoglutarate <=> (S)-3-Methyl-2-oxopentanoic acid + L-Glutamate (R02199, EC 2.6.1.42). Catalysed by branched-chain amino acid aminotransferase: Dsui_2030, Dsui_3339.

Reaction sequence 7:
1) L-Glutamate <=> L-Glutamyl-tRNA(Glu). tRNA(Glu) + L-Glutamate + ATP <=> L-Glutamyl-tRNA(Glu) + Diphosphate + AMP (R05578, EC 6.1.1.17). Catalysed by glutamyl-tRNA synthetase: Dsui_2789.
2) L-Glutamyl-tRNA(Glu) <=> (S)-4-Amino-5-oxopentanoate. L-Glutamyl-tRNA(Glu) + NADPH + H+ <=> (S)-4-Amino-5-oxopentanoate + tRNA(Glu) + NADP+ (R04109, EC 1.2.1.70). Catalysed by glutamyl-tRNA reductase: Dsui_0121.
3) (S)-4-Amino-5-oxopentanoate <=> 5-Aminolevulinate. 5-Aminolevulinate <=> (S)-4-Amino-5-oxopentanoate (R02272, EC 5.4.3.8). Catalysed by glutamate-1-semialdehyde 2,1-aminomutase: Dsui_0664.
4) 5-Aminolevulinate <=> Porphobilinogen. 2 5-Aminolevulinate <=> Porphobilinogen + 2 H2O (R00036, EC 4.2.1.24). Catalysed by porphobilinogen synthase: Dsui_1306.
5) Porphobilinogen <=> Hydroxymethylbilane. 4 Porphobilinogen + H2O <=> Hydroxymethylbilane + 4 Ammonia (R00084, EC 2.5.1.61). Catalysed by hydroxymethylbilane synthase: Dsui_1602.
6) Hydroxymethylbilane <=> Uroporphyrinogen III. Hydroxymethylbilane <=> Uroporphyrinogen III + H2O (R03165, EC 4.2.1.75). Catalysed by uroporphyrinogen-III synthase: Dsui_1601.

This pathway is Metabolic pathways - Azospira oryzae.
KEGG pathway dsu01100
Class: Pathway map
